One subsystem of 1207470.4 (emmamglass/Bacterial_Pathogens_GENRE_Database), a genome-scale metabolic model of Streptococcus pyogenes M1 476: 13 reactions and 13 genes.
The model file names no subsystems; reactions are grouped by the subsystem or pathway that their identifiers have in BiGG, VMH, KEGG or MetaCyc, so a group may be only a fragment of its pathway.
Gene identifiers with a prefix, such as fbe:FF125_09250, appear to be sequence matches in KEGG and can belong to other species.

1. chitobiose N-acetylglucosaminohydrolase, EC 3.2.1.52
   Chitobiose + H2O <=> 2 N-Acetyl-beta-D-glucosamine  (cytosol)
   Genes: fbe:FF125_09250 or stv:V470_10735 or cprv:CYPRO_2013

2. N-Acetyl-D-glucosamine 6-phosphate 2-epimerase, EC 5.1.3.9
   N-Acetyl-D-glucosamine 6-phosphate <=> N-Acetylmannosamine 6-phosphate  (cytosol)
   Genes: spy:SPy_0251

3. Udp-4-Deoxy-4-Formamido-L-Arabinose:Undecaprenyl-Phosphate 4-Deoxy-4-Formamido-L-Arabinosyltransferase, EC 2.4.2.-, 2.7.8.30
   UDP-L-Ara4FN + H+ + Undecaprenylphosphate <=> Undecaprenyl phosphate alpha-L-Ara4FN + UDP  (cytosol)
   Genes: acii:C4901_01075

4. N-Acetylneuraminate pyruvate-lyase (N-acetyl-D-mannosamine-forming), EC 4.1.3.3
   5-acetamido-3,5-dideoxy-D-glycero-beta-D-galacto-non-2-ulopyranosonate <=> N-Acetyl-D-mannosamine + Pyruvate  (cytosol)
   Genes: spy:SPy_0257

5. N-Acetyl-D-glucosamine-6-phosphate amidohydrolase, EC 3.5.1.25
   H2O + N-Acetyl-D-glucosamine 6-phosphate <=> Acetate + D-Glucosamine phosphate  (cytosol)
   Genes: spy:SPy_1694

6. D-Glucosamine-6-Phosphate Aminohydrolase (Ketol Isomerizing), EC 3.5.99.6
   H2O + D-Glucosamine phosphate <=> 6-O-phosphonato-beta-D-fructofuranose + NH3  (cytosol)
   Genes: spy:SPy_1399

7. Phosphoglucosamine Mutase, EC 5.4.2.10
   D-Glucosamine phosphate <=> D-Glucosamine1-phosphate  (cytosol)
   Genes: spy:SPy_1038

8. Glucosamine-1-Phosphate N-Acetyltransferase, EC 2.3.1.157
   D-Glucosamine1-phosphate + Acetyl-CoA => CoA + H+ + N-Acetyl-D-glucosamine1-phosphate  (cytosol)
   Genes: spy:SPy_0443

9. Udp-N-Acetylglucosamine Diphosphorylase, EC 2.7.7.23
   N-Acetyl-D-glucosamine1-phosphate + UTP <=> PPi + UDP-N-acetylglucosamine  (cytosol)
   Genes: spy:SPy_0443

10. Phosphoenolpyruvate:Udp-N-Acetyl-D-Glucosamine 1-Carboxyvinyl-Transferase, EC 2.5.1.7
   UDP-N-acetylglucosamine + Phosphoenolpyruvate => UDP-N-acetylglucosamine enolpyruvate + Phosphate  (cytosol)
   Genes: spy:SPy_1358 or spy:SPy_0763

11. UDP-N-acetylmuramate:NADP+ oxidoreductase, EC 1.1.1.158, 1.3.1.98
   NADP + UDP-MurNAc <=> NADPH + H+ + UDP-N-acetylglucosamine enolpyruvate  (cytosol)
   Genes: spy:SPy_1101

12. UDP-N-acetylmuramate:NADP+ oxidoreductase, EC 1.1.1.158, 1.3.1.98
   UDP-MurNAc + NAD <=> NADH + H+ + UDP-N-acetylglucosamine enolpyruvate  (cytosol)
   Genes: spy:SPy_1101

13. UDP-N-acetyl-D-glucosamine 2-epimerase, EC 5.1.3.14
   UDP-N-acetylglucosamine <=> UDP-N-acetyl-D-mannosamine  (cytosol)

Subsystem: Amino sugar and nucleotide sugar metabolism